Porphyrin and chlorophyll metabolism in Tritonibacter mobilis F1926
Subsystem of KBase model GCF_000376545.2, a genome-scale metabolic model of Tritonibacter mobilis F1926. It holds 37 reactions and 24 genes.
The model file names no subsystems; reactions are grouped by the subsystem or pathway that their identifiers have in BiGG, VMH, KEGG or MetaCyc, so a group may be only a fragment of its pathway.

- 4 H+ + UroporphyrinogenI ⇌ 4 CO2 + CoproporphyrinogenI in the cytosol. Uroporphyrinogen I carboxy-lyase (EC 4.1.1.37), encoded by hemE. KEGG R04972.
- S-Adenosyl-L-methionine + Precorrin 2 ⇌ S-Adenosyl-homocysteine + H+ + Precorrin 3A in the cytosol. S-Adenosyl-L-methionine:precorrin-4 C20-methyltransferase (EC 2.1.1.130), encoded by K529_RS02795. KEGG R03948.
- H2O + S-Adenosyl-L-methionine + Precorrin 5 ⇌ S-Adenosyl-homocysteine + Acetate + 2 H+ + Precorrin 6A in the cytosol. Precorrin 5 <=> Precorrin 6X (EC 2.1.1.152), encoded by cobF. KEGG R05219.
- S-Adenosyl-L-methionine + Cobalt-precorrin 4 ⇌ S-Adenosyl-homocysteine + H+ + Cobalt-precorrin 5 in the cytosol. cobalt-precorrin-4 methyltransferase (EC 2.1.1.133), encoded by cobM. KEGG R05810.
- S-Adenosyl-L-methionine + Precorrin 4 ⇌ S-Adenosyl-homocysteine + H+ + Precorrin 5 in the cytosol. S-adenosyl-L-methionine:precorrin-4 C11 methyltransferase (EC 2.1.1.133), encoded by cobM. KEGG R05181.
- S-Adenosyl-L-methionine + Precorrin 3B ⇌ S-Adenosyl-homocysteine + 2 H+ + Precorrin 4 in the cytosol. S-Adenosyl-L-methionine:precorrin-3B C17-methyltransferase (EC 2.1.1.131), encoded by cobJ. KEGG R05180.
- S-Adenosyl-L-methionine + Cobalt-precorrin 3 ⇌ S-Adenosyl-homocysteine + Cobalt-precorrin 4 in the cytosol. precorrin-3B C17-methyltransferase (EC 2.1.1.131), encoded by cobJ. KEGG R05809.
- 2 5-Aminolevulinate → 2 H2O + H+ + Porphobilinogen in the cytosol. 5-aminolevulinate hydro-lyase (adding 5-aminolevulinate and cyclizing; porphobilinogen-forming) (EC 4.2.1.24), encoded by hemB. KEGG R00036.
- H2O + 4 Porphobilinogen → 4 NH3 + Hydroxymethylbilane in the cytosol. porphobilinogen:(4-[2-carboxyethyl]-3-[carboxymethyl]pyrrol-2-yl)methyltransferase (hydrolysing) (EC 2.5.1.61, 4.3.1.8), encoded by hemC. KEGG R00084.
- Hydroxymethylbilane ⇌ H2O + UroporphyrinogenIII in the cytosol. Hydroxymethylbilane hydro-lyase(cyclizing) (EC 4.2.1.75), encoded by K529_RS14410. KEGG R03165.
- 4 H+ + UroporphyrinogenIII ⇌ 4 CO2 + CoproporphyrinogenIII in the cytosol. Uroporphyrinogen-III carboxy-lyase (EC 4.1.1.37), encoded by hemE. KEGG R03197.
- 2 S-Adenosyl-L-methionine + CoproporphyrinogenIII ⇌ 2 CO2 + 2 L-Methionine + ProtoporphyrinogenIX + 2 5'-Deoxyadenosine in the cytosol. coproporphyrinogen-III:S-adenosyl-L-methionine oxidoreductase(decarboxylating) (EC 1.3.98.3, 1.3.99.22), encoded by hemN and hemN. KEGG R06895.
- O2 + 2 H+ + CoproporphyrinogenIII ⇌ 2 H2O + 2 CO2 + ProtoporphyrinogenIX in the cytosol. Coproporphyrinogen:oxygen oxidoreductase(decarboxylating) (EC 1.3.3.3), encoded by hemF. KEGG R03220.
- 3 O2 + 2 ProtoporphyrinogenIX → 6 H2O + 2 Protoporphyrin in the cytosol. Protoporphyrinogen-IX:oxygen oxidoreductase (EC 1.3.3.4), no gene assigned. KEGG R03222.
- Protoporphyrin + Fe2+ ⇌ Heme + 2 H+ in the cytosol. protoheme ferro-lyase (protoporphyrin-forming) (EC 4.99.1.1), encoded by hemH. KEGG R00310.
- H2O + Heme + Farnesyldiphosphate ⇌ PPi + H+ + hemeO in the cytosol. protoheme IX farnesyltransferase (EC 2.5.1.-), encoded by cyoE. KEGG R07411.
- H+ + L-Threonine phosphate → CO2 + (R)-1-Aminopropan-2-yl phosphate in the cytosol. L-threonine-O-3-phosphate carboxy-lyase (EC 4.1.1.81), encoded by K529_RS12425. KEGG R06530.
- ATP + (R)-1-Aminopropan-2-yl phosphate + Adenosylcobyric acid ⇌ ADP + Phosphate + H+ + Adenosyl cobinamide phosphate in the cytosol. adenosylcobyric acid:(R)-1-aminopropan-2-yl phosphate ligase (EC 6.3.1.10), encoded by cbiB. KEGG R06529.
- ATP + Adenosyl cobinamide ⇌ ADP + H+ + Adenosyl cobinamide phosphate in the cytosol. Adenosyl cobinamide kinase (EC 2.7.1.156), encoded by cobU. KEGG R05221.
- GTP + Adenosyl cobinamide phosphate ⇌ PPi + H+ + Adenosylcobinamide-GDP in the cytosol. Adenosyl cobinamide phosphate guanyltransferase (EC 2.7.7.62), encoded by cobU. KEGG R05222.
- alpha-Ribazole + Adenosylcobinamide-GDP ⇌ H+ + GMP + Calomide in the cytosol. Adenosylcobalamin 5'-phosphate synthase (EC 2.7.8.26), encoded by cobS. KEGG R05223.
- GTP + Adenosyl cobinamide ⇌ GDP + H+ + Adenosyl cobinamide phosphate in the cytosol. rxn04413 (EC 2.7.1.156), encoded by cobU. KEGG R06558.
- 5-Aminolevulinate ⇌ L-Glutamate1-semialdehyde in the cytosol. (S)-4-Amino-5-oxopentanoate 4,5-aminomutase (EC 5.4.3.8), encoded by K529_RS16655. KEGG R02272.
- 2 H+ + Cobalt-precorrin 8 ⇌ Cobyrinate in the cytosol. precorrin-8X methylmutase (EC 5.4.1.2, 5.4.99.60), encoded by K529_RS02800. KEGG R05814.
- H2O + ATP + Co2+ + Hydrogenobyrinate diamide ⇌ ADP + Phosphate + 2 H+ + Cob(II)yrinate diamide in the cytosol. hydrogenobyrinic-acid-a,c-diamide:cobalt cobalt-ligase (ADP-forming) (EC 6.6.1.2), encoded by cobS or cobT. KEGG R05227.
- FMNH2 + 2 Cob(II)yrinate diamide ⇌ FMN + 3 H+ + 2 Cob(I)yrinate diamide in the cytosol. cob(II)yrinic acid-a,c-diamide:FMN oxidoreductase (EC 1.16.8.1), encoded by bluB. KEGG R05218.
- ATP + H+ + Cob(I)yrinate diamide ⇌ Triphosphate + Adenosyl cobyrinate diamide in the cytosol. ATP:cob(I)yrinic acid-a,c-diamide Cobeta-adenosyltransferase (EC 2.5.1.17), encoded by cobO. KEGG R05220.
- ATP + H+ + Cobinamide ⇌ Triphosphate + Adenosyl cobinamide in the cytosol. ATP:cobinamide Cobeta-adenosyltransferase (EC 2.5.1.17), encoded by cobO. KEGG R07268.
- ATP + 1-Aminopropan-2-ol + Adenosylcobyric acid ⇌ ADP + Phosphate + H+ + Adenosyl cobinamide in the cytosol. adenosylcobyric acid:(R)-1-aminopropan-2-ol ligase (ADP-forming) (EC 6.3.1.10), encoded by cbiB. KEGG R07302.
- 4 H2O + 4 ATP + 4 L-Glutamine + Adenosyl cobyrinate diamide ⇌ 4 ADP + 4 Phosphate + 4 L-Glutamate + 4 H+ + Adenosylcobyric acid in the cytosol. adenosylcobyric acid synthase (glutamine-hydrolysing) (EC 6.3.5.10), encoded by K529_RS04125. KEGG R05225.
- ATP + L-Glutamate + tRNA-Glu → PPi + AMP + H+ + L-Glutamyl-tRNA-Glu in the cytosol. L-Glutamate:tRNA(Glu) ligase (AMP-forming) (EC 6.1.1.17, 6.1.1.24), encoded by gltX. KEGG R05578.
- O2 + 4 H+ + 4 Fe2+ ⇌ 2 H2O + 4 fe3 in the cytosol. Fe(II):oxygen oxidoreductase (EC 1.16.3.1), encoded by K529_RS13310. KEGG R00078.
- Nicotinate ribonucleotide + Dimethylbenzimidazole ⇌ H+ + Niacin + alpha-Ribazole 5'-phosphate in the cytosol. Nicotinate-nucleotide:dimethylbenzimidazole phospho-D-ribosyltransferase (EC 2.4.2.21), encoded by cobT. KEGG R04148.
- H2O + alpha-Ribazole 5'-phosphate → Phosphate + alpha-Ribazole in the cytosol. alpha-ribazole 5-phosphate phosphatase (EC 3.1.3.73), no gene assigned. KEGG R04594.
- 3 H+ + Precorrin 8 ⇌ Hydrogenobyrinate in the cytosol. Precorrin 8X 11,12-methylmutase (EC 5.4.1.2, 5.4.99.61), encoded by K529_RS02800. KEGG R05177.
- NAD + Precorrin 2 → NADH + 2 H+ + Sirohydrochlorin in the cytosol. S-Adenosyl-L-methionine:uroporphyrin-III C-methyltransferase (EC 1.3.1.76), no gene assigned. KEGG R03947.
- Sirohydrochlorin + Fe2+ → 2 H+ + Siroheme in the cytosol. S-Adenosyl-L-methionine:uroporphyrin-III C-methyltransferase (EC 4.99.1.4), no gene assigned. KEGG R02864.

Genes: cobF, hemE, cobM, cbiB, K529_RS02795, hemC, K529_RS14410, cobO, gltX, hemB, K529_RS12425, cobU, K529_RS16655, K529_RS04125, K529_RS02800, hemN, cyoE, cobS, cobT, bluB, hemF, cobJ, K529_RS13310, hemH